One subsystem of KBase model GCF_000025905.1, a genome-scale metabolic model of Coraliomargarita akajimensis DSM 45221: 4 reactions and 5 genes.
The model file names no subsystems; reactions are grouped by the subsystem or pathway that their identifiers have in BiGG, VMH, KEGG or MetaCyc, so a group may be only a fragment of its pathway.

1. Biotin synthase, EC 2.8.1.6
   S-Adenosyl-L-methionine + S + Dethiobiotin -> L-Methionine + H+ + BIOT + 5'-Deoxyadenosine  (cytosol)
   Genes: CAKA_RS03710

2. 2C-methyl-D-erythritol 2,4 cyclodiphosphate dehydratase
   NADH + H+ + 2-C-methyl-D-erythritol2-4-cyclodiphosphate -> H2O + NAD + 1-Hydroxy-2-methyl-2-butenyl 4-diphosphate  (cytosol)
   Genes: CAKA_RS14910

3. thiazole phosphate synthesis
   ATP + L-Tyrosine + L-Cysteine + 1-deoxy-D-xylulose5-phosphate -> H2O + CO2 + PPi + AMP + L-Alanine + 2 H+ + 4-Methyl-5--2-phosphoethyl-thiazole + 4-Hydroxy-benzylalcohol  (cytosol)
   Genes: CAKA_RS13410 and CAKA_RS09665 and CAKA_RS13400

4. S-adenosylmethione:2-demethylmenaquinone methyltransferase
   S-Adenosyl-L-methionine + 2-Demethylmenaquinone 8 -> S-Adenosyl-homocysteine + H+ + Menaquinone 8  (cytosol)

Genes: CAKA_RS03710, CAKA_RS14910, CAKA_RS13410, CAKA_RS09665, CAKA_RS13400

Subsystem: Cofactor and Prosthetic Group Biosynthesis